"Riboflavin metabolism" in an organism or community that the file does not name
Subsystem of iPfu, Genome-scale metabolic model of Pyrococcus furiosus Strain DSM 3638 (zhanglab/GEM-iPfu), a genome-scale metabolic model of an organism or community that the file does not name. It holds 3 reactions and 1 gene.

1. 2,5-Diamino-6-hydroxy-4-(5-phosphoribosylamino)-pyrimidine 2-aminohydrolase (R03459), EC 3.5.4.26
   H2O + 2,5-Diamino-6-(5-phospho-D-ribosylamino)pyrimidin-4(3H)-one ⇌ Ammonia + 5-Amino-6-(5'-phosphoribosylamino)uracil  (cytosol)
   Genes: PF0062

2. 5-amino-6-(5-phosphoribitylamino)uracil:NADP+ 1-oxidoreductase (R03458), EC 1.1.1.193
   NADPH + Proton (H+) + 5-Amino-6-(5'-phosphoribosylamino)uracil ⇌ NADP + 5-Amino-6-(5'-phospho-D-ribitylamino)uracil  (cytosol)
   Genes: PF0062

3. 5-amino-6-(5-phospho-D-ribitylamino)uracil phosphohydrolase (R07280), EC 3.1.3.104
   H2O + 5-Amino-6-(5'-phospho-D-ribitylamino)uracil ⇌ Phosphate + 5-Amino-6-(1-D-ribitylamino)uracil  (cytosol)
   Note: "fill gap of biosynthesis of FAD"